Histidine metabolism in Saccharomyces cerevisiae S288C
Subsystem of Model Exported from COBRA Toolbox (hongzhonglu/yeast_GEM_multi_omics_analysis), a genome-scale metabolic model of Saccharomyces cerevisiae S288C. It holds 10 reactions and 7 genes.

1. ATP phosphoribosyltransferase
   ATP + PRPP => 5-phosphoribosyl-ATP + diphosphate  (cytoplasm)
   Genes: HIS1

2. phosphoribosyl-ATP pyrophosphatase
   5-phosphoribosyl-ATP + H2O => 1-(5-phosphoribosyl)-5'-AMP + diphosphate + H+  (cytoplasm)
   Genes: HIS4

3. phosphoribosyl-AMP cyclohydrolase
   1-(5-phosphoribosyl)-5'-AMP + H2O => 1-(5-phospho-D-ribosyl)-5-[(5-phospho-D-ribosylamino)methylideneamino]imidazole-4-carboxamide  (cytoplasm)
   Genes: HIS4

4. 1-(5-phosphoribosyl)-5-[(5-phosphoribosylamino)methylideneamino)imidazole-4-carboxamide isomerase
   1-(5-phospho-D-ribosyl)-5-[(5-phospho-D-ribosylamino)methylideneamino]imidazole-4-carboxamide => 5-[(5-phospho-1-deoxy-D-ribulos-1-ylamino)methylideneamino]-1-(5-phospho-D-ribosyl)imidazole-4-carboxamide  (cytoplasm)
   Genes: HIS6

5. Imidazole-glycerol-3-phosphate synthase
   5-[(5-phospho-1-deoxy-D-ribulos-1-ylamino)methylideneamino]-1-(5-phospho-D-ribosyl)imidazole-4-carboxamide + L-glutamine => AICAR + D-erythro-1-(imidazol-4-yl)glycerol 3-phosphate + H+ + L-glutamate  (cytoplasm)
   Genes: HIS7

6. imidazoleglycerol-phosphate dehydratase
   D-erythro-1-(imidazol-4-yl)glycerol 3-phosphate => 3-(imidazol-4-yl)-2-oxopropyl dihydrogen phosphate + H2O  (cytoplasm)
   Genes: HIS3

7. histidinol-phosphate transaminase
   3-(imidazol-4-yl)-2-oxopropyl dihydrogen phosphate + L-glutamate => 2-oxoglutarate + L-histidinol phosphate  (cytoplasm)
   Genes: HIS5

8. histidinol-phosphatase
   H2O + L-histidinol phosphate => L-histidinol + phosphate  (cytoplasm)
   Genes: HIS2

9. histidinol dehydrogenase
   H2O + L-histidinol + 2 NAD => 3 H+ + L-histidine + 2 NADH  (cytoplasm)
   Genes: HIS4

10. raffinose invertase
   H2O + raffinose => D-fructose + melibiose  (cytoplasm)
   Note: model.S(612,2007) curated (PR #222)

Genes: HIS6, HIS1, HIS4, HIS2, HIS5, HIS7, HIS3